One subsystem of AGORA2 Escherichia coli 96 0107, a genome-scale metabolic model of Escherichia coli 96 0107, version 2.01: 12 reactions and 24 genes.

reaction | equation | compartment | EC | gene rule | PMID
Alanyl Aminopeptidase (Cys-Gly) | L-cysteinylglycine + H2O -> L-cysteine + Glycine | cytosol | 3.4.11.1, 3.4.11.2, 3.4.11.23, 3.4.13.-, 3.4.13.18 | (BD89_RS22505 or WP_001018194.1) or BD89_RS00125 or BD89_RS09415 or BD89_RS18570 or BD89_RS11815 or (BD89_RS27615 or BD89_RS27610) or (BD89_RS08760 or WP_000133587.1) or (BD89_RS27615 or BD89_RS27610 or BD89_RS23685) | -
Gamma-Glutamylcysteine Synthetase | ATP + L-cysteine + L-glutamate -> ADP + gamma-L-Glutamyl-L-cysteine + H+ + phosphate | cytosol | 6.3.2.2 | WP_000611787.1 or BD89_RS08100 | -
Glutathione Synthetase | ATP + gamma-L-Glutamyl-L-cysteine + Glycine -> ADP + Reduced glutathione + H+ + phosphate | cytosol | 6.3.2.3 | WP_000593272.1 or BD89_RS06780 | -
Glutathione: 15-HPETE oxidoreductase | 15(S)-HPETE(1-) + 2 Reduced glutathione <-> Oxidized glutathione + H2O + (15S)-15-Hydroxy-5,8,11-cis-13-trans-eicosatetraenoate | cytosol | - | BD89_RS13290 or WP_001154193.1 | -
glutathione disulfide reductase | 2 Reduced glutathione + NADP+ <-> Oxidized glutathione + H+ + NADPH | cytosol | 1.8.1.7 | BD89_RS04090 | -
Glutathione Peroxidase | 2 Reduced glutathione + Hydrogen peroxide -> Oxidized glutathione + 2 H2O | cytosol | 1.11.1.9 | (BD89_RS13290 or WP_001154193.1) or (BD89_RS13290 or WP_001154193.1) | -
Glutathione:poly(4-glutamyl-cysteinyl)glycine 4-glutamylcysteinyltransferase | (gamma-Glutamylcysteine)n-glycine + Reduced glutathione <-> [Glu(-Cys)]n+1-Gly + Glycine | cytosol | - | WP_000595064.1 | -
5-Oxoproline Amidohydrolase (ATP-Hydrolysing) (Ir) | 5-oxoprolinate + ATP + 2 H2O -> ADP + L-glutamate + H+ + phosphate | cytosol | 3.5.2.9 | WP_000105566.1 or BD89_RS06825 | -
(5-Glutamyl)-peptide:amino-acid 5-glutamyltransferase | L-3-Cyanoalanine + L-glutamate + H+ <-> gamma-Glutamyl-beta-cyanoalanine + H2O | cytosol | 2.3.2.2 | BD89_RS04485 | -
(5-Glutamyl)-peptide:amino-acid 5-glutamyltransferase | L-3-Cyanoalanine + L-glutamate + 2 H+ -> gamma-Glutamyl-3-aminopropiononitrile + CO2 + H2O | cytosol | 2.3.2.2 | BD89_RS04485 | -
Gamma-glutamyltransferase | L-cysteinylglycine + L-glutamate -> Reduced glutathione + H2O | cytosol | 2.3.2.2 | BD89_RS04485 | -
trypanothione:hydroperoxide oxidoreductase | N1,N8-Bis(glutathionyl)spermidine + Hydroperoxide <-> H2O + ROH + Trypanothione disulfide | cytosol | - | WP_001068682.1 or WP_000152320.1 | -

Subsystem: Glutathione metabolism